Mergem of draft translated to metanetx (mergem v1.1.0) (natJimenez/eukaryo_methods), a genome-scale metabolic model of an organism or community that the file does not name: subsystems with one or two reactions (part 4 of 11)
The model file names no subsystems; reactions are grouped by the subsystem or pathway that their identifiers have in BiGG, VMH, KEGG or MetaCyc, so a group may be only a fragment of its pathway.

itaconate degradation
- (3S)-citramalyl-CoA => pyruvate + acetyl-CoA in the cytosol. (S)-citramalyl-CoA lyase, encoded by gp_EGW__ZERO____NINE____THREE____SIX____FOUR______FOUR____SIX______ONE__.

creatine-phosphate biosynthesis
- creatine + ATP <=> H+ + Nω-phosphocreatine + ADP in the cytosol. creatine kinase, encoded by gp_EGV__NINE____FOUR____EIGHT____EIGHT____ONE______FOUR____SIX______ONE__ or gp_EGV__NINE____SEVEN____TWO____ZERO____NINE______FOUR____SIX______ONE__ or gp_EGW__ZERO____SEVEN____SEVEN____ZERO____ZERO______FOUR____SIX______ONE__ or gp_EGV__NINE____TWO____TWO____NINE____SEVEN______FOUR____SIX______ONE__ or gp_EGW__ZERO____ONE____TWO____ZERO____ZERO______FOUR____SIX______ONE__ or gp_EGW__ZERO____ONE____ONE____NINE____NINE______FOUR____SIX______ONE__.

L-cysteine biosynthesis VI (reverse transsulfuration)
- L-serine + L-homocysteine <=> L-cystathionine + H2O in the cytosol. cystathionine β-synthase, encoded by gp_EGW__ZERO____TWO____NINE____TWO____ZERO______FOUR____SIX______ONE__.
- O-succinyl-L-homoserine + L-cysteine <=> L-cystathionine + succinate + H+ in the cytosol. cystathionine gamma-synthase, encoded by gp_EGW__ZERO____SIX____FIVE____EIGHT____FOUR______FOUR____SIX______ONE__.

L-cysteine biosynthesis III (from L-homocysteine)
- L-serine + L-homocysteine <=> L-cystathionine + H2O in the cytosol. cystathionine β-synthase, encoded by gp_EGW__ZERO____TWO____NINE____TWO____ZERO______FOUR____SIX______ONE__.

hydrogen sulfide biosynthesis I
- L-cysteine + 2-oxoglutarate <=> 3-mercaptopyruvate + L-glutamate in the cytosol. L-cysteine transaminase, encoded by gp_EGV__NINE____NINE____THREE____ZERO____FIVE______FOUR____SIX______ONE__ or gp_EGW__ZERO____ONE____SEVEN____FIVE____FIVE______FOUR____SIX______ONE__.

L-cysteine degradation III
- L-cysteine + 2-oxoglutarate <=> 3-mercaptopyruvate + L-glutamate in the cytosol. L-cysteine transaminase, encoded by gp_EGV__NINE____NINE____THREE____ZERO____FIVE______FOUR____SIX______ONE__ or gp_EGW__ZERO____ONE____SEVEN____FIVE____FIVE______FOUR____SIX______ONE__.
- 3-mercaptopyruvate + a reduced thioredoxin => pyruvate + hydrogen sulfide + an oxidized thioredoxin in the cytosol. 3-mercaptopyruvate:cyanide sulfurtransferase, encoded by gp_EGW__ONE____TWO____SEVEN____FOUR____ZERO______FOUR____SIX______ONE__ or gp_EGW__ONE____TWO____SEVEN____FOUR____ONE______FOUR____SIX______ONE__.

pyrimidine ribonucleosides salvage III
- cytosine + H2O + H+ => uracil + ammonium in the cytosol. cytosine deaminase, encoded by gp_EGW__ZERO____FOUR____ONE____FOUR____NINE______FOUR____SIX______ONE__.

pyrimidine nucleobases salvage II
- cytosine + H2O + H+ => uracil + ammonium in the cytosol. cytosine deaminase, encoded by gp_EGW__ZERO____FOUR____ONE____FOUR____NINE______FOUR____SIX______ONE__.

pyrimidine ribonucleosides salvage II
- H+ + H2O + cytidine => uridine + ammonium in the cytosol. cytidine deaminase, encoded by gp_EGW__ZERO____FOUR____ONE____FOUR____EIGHT______FOUR____SIX______ONE__ or gp_EGW__ZERO____ONE____SIX____EIGHT____ONE______FOUR____SIX______ONE__ or gp_EGW__ZERO____FOUR____SIX____THREE____THREE______FOUR____SIX______ONE__ or gp_EGW__ZERO____FOUR____ONE____FOUR____NINE______FOUR____SIX______ONE__ or gp_EGW__ZERO____ZERO____TWO____FOUR____NINE______FOUR____SIX______ONE__.

pyrimidine ribonucleosides degradation
- H+ + H2O + cytidine => uridine + ammonium in the cytosol. cytidine deaminase, encoded by gp_EGW__ZERO____FOUR____ONE____FOUR____EIGHT______FOUR____SIX______ONE__ or gp_EGW__ZERO____ONE____SIX____EIGHT____ONE______FOUR____SIX______ONE__ or gp_EGW__ZERO____FOUR____SIX____THREE____THREE______FOUR____SIX______ONE__ or gp_EGW__ZERO____FOUR____ONE____FOUR____NINE______FOUR____SIX______ONE__ or gp_EGW__ZERO____ZERO____TWO____FOUR____NINE______FOUR____SIX______ONE__.
- phosphate + uridine <=> α-D-ribose-1-phosphate + uracil in the cytosol. uridine phosphorylase, encoded by gp_EGW__ZERO____SEVEN____TWO____TWO____SIX______FOUR____SIX______ONE__ or gp_EGV__NINE____EIGHT____FIVE____SIX____EIGHT______FOUR____SIX______ONE__.

arsenite oxidation I (respiratory)
- oxygen [cytosol] + 8 H+ [cytosol] + 4 a reduced c-type cytochrome [extracellular] => 4 H+ [extracellular] + 2 H2O [cytosol] + 4 an oxidized c-type cytochrome [extracellular]. cytochrome-c oxidase, encoded by gp_EGW__ONE____FOUR____FOUR____TWO____FIVE______FOUR____SIX______ONE__ or gp_EGW__ZERO____SIX____EIGHT____NINE____NINE______FOUR____SIX______ONE__ or gp_EGW__ZERO____THREE____ONE____EIGHT____ZERO______FOUR____SIX______ONE__ or gp_EGW__ZERO____TWO____EIGHT____FOUR____TWO______FOUR____SIX______ONE__ or gp_EGW__ZERO____THREE____SEVEN____EIGHT____NINE______FOUR____SIX______ONE__ or gp_EGW__ONE____FOUR____SIX____ONE____ONE______FOUR____SIX______ONE__ or gp_EGV__NINE____FOUR____ONE____ZERO____FIVE______FOUR____SIX______ONE__ or gp_EGV__NINE____NINE____FIVE____SIX____TWO______FOUR____SIX______ONE__ or gp_EGW__ZERO____FOUR____ZERO____ONE____FIVE______FOUR____SIX______ONE__ or gp_EGW__ONE____TWO____NINE____ONE____SIX______FOUR____SIX______ONE__ or gp_EGW__ZERO____FIVE____THREE____ZERO____EIGHT______FOUR____SIX______ONE__ or gp_EGW__ZERO____THREE____SEVEN____ZERO____FOUR______FOUR____SIX______ONE__ or gp_EGV__NINE____EIGHT____SIX____TWO____NINE______FOUR____SIX______ONE__ or gp_EGW__ZERO____SIX____FOUR____FOUR____NINE______FOUR____SIX______ONE__.

methylglyoxal degradation VI
- (R)-lactate + 2 an oxidized c-type cytochrome => pyruvate + 2 a reduced c-type cytochrome + 2 H+ in the cytosol. D-lactate ferricytochrome c oxidoreductase, encoded by gp_EGW__ONE____TWO____NINE____EIGHT____SEVEN______FOUR____SIX______ONE__ or gp_EGV__NINE____FIVE____THREE____THREE____NINE______FOUR____SIX______ONE__.

2'-deoxy-alpha-D-ribose 1-phosphate degradation
- 2-deoxy-α-D-ribose 1-phosphate <=> 2-deoxy-D-ribose 5-phosphate in the cytosol. D-deoxyribose 1,5-phosphomutase, encoded by gp_EGW__ZERO____NINE____SIX____SIX____TWO______FOUR____SIX______ONE__ or gp_EGW__ZERO____FIVE____THREE____SIX____NINE______FOUR____SIX______ONE__.
- 2-deoxy-D-ribose 5-phosphate <=> acetaldehyde + D-glyceraldehyde 3-phosphate in the cytosol. deoxyribose-phosphate aldolase, encoded by gp_EGV__NINE____FIVE____SEVEN____FOUR____ONE______FOUR____SIX______ONE__ or gp_EGW__ZERO____SEVEN____FIVE____TWO____ONE______FOUR____SIX______ONE__ or gp_EGV__NINE____FOUR____FOUR____SEVEN____SEVEN______FOUR____SIX______ONE__.

D-arabinose degradation II
- ATP + D-ribulose <=> H+ + ADP + D-ribulose 5-phosphate in the cytosol. D-ribulokinase, encoded by gp_EGW__ONE____ZERO____FIVE____THREE____SEVEN______FOUR____SIX______ONE__.

ribitol degradation
- ATP + D-ribulose <=> H+ + ADP + D-ribulose 5-phosphate in the cytosol. D-ribulokinase, encoded by gp_EGW__ONE____ZERO____FIVE____THREE____SEVEN______FOUR____SIX______ONE__.

D-xylose degradation III
- D-xylopyranose + NADP+ <=> D-xylono-1,5-lactone + NADPH + H+ in the cytosol. D-XYLOSE-1-DEHYDROGENASE-NADP+-RXN, encoded by gp_EGW__ZERO____FIVE____THREE____SIX____FOUR______FOUR____SIX______ONE__ or gp_EGW__ZERO____THREE____NINE____EIGHT____ONE______FOUR____SIX______ONE__.

xylitol degradation
- xylitol + NAD+ <=> D-xylulose + NADH + H+ in the cytosol. D-xylulose reductase, encoded by gp_EGV__NINE____SEVEN____ONE____EIGHT____FOUR______FOUR____SIX______ONE__.
- D-xylulose + ATP => H+ + D-xylulose 5-phosphate + ADP in the cytosol. xylulokinase, encoded by gp_EGW__ZERO____ZERO____EIGHT____TWO____NINE______FOUR____SIX______ONE__.

pyrimidine deoxyribonucleotides dephosphorylation
- dCTP + H2O => H+ + dCMP + diphosphate in the cytosol. dCTP pyrophosphohydrolase, encoded by gp_EGV__NINE____SEVEN____ONE____THREE____FOUR______FOUR____SIX______ONE__ or gp_EGW__ZERO____FIVE____SIX____FIVE____SIX______FOUR____SIX______ONE__ or gp_EGW__ONE____THREE____SIX____ZERO____SEVEN______FOUR____SIX______ONE__ or gp_EGV__NINE____FIVE____EIGHT____ZERO____ZERO______FOUR____SIX______ONE__ or gp_EGV__NINE____TWO____FOUR____TWO____EIGHT______FOUR____SIX______ONE__ or gp_EGW__ZERO____FOUR____SEVEN____ONE____FOUR______FOUR____SIX______ONE__ or gp_EGW__ZERO____FOUR____SEVEN____ONE____FIVE______FOUR____SIX______ONE__ or gp_EGW__ZERO____NINE____EIGHT____FOUR____SEVEN______FOUR____SIX______ONE__.
- dUTP + H2O => H+ + dUMP + diphosphate in the cytosol. nucleoside triphosphate diphosphatase, encoded by gp_EGV__NINE____SEVEN____ONE____THREE____FOUR______FOUR____SIX______ONE__ or gp_EGW__ZERO____FIVE____SIX____FIVE____SIX______FOUR____SIX______ONE__ or gp_EGW__ONE____THREE____SIX____ZERO____SEVEN______FOUR____SIX______ONE__ or gp_EGV__NINE____FIVE____EIGHT____ZERO____ZERO______FOUR____SIX______ONE__ or gp_EGV__NINE____TWO____FOUR____TWO____EIGHT______FOUR____SIX______ONE__ or gp_EGW__ZERO____FOUR____SEVEN____ONE____FOUR______FOUR____SIX______ONE__ or gp_EGW__ZERO____FOUR____SEVEN____ONE____FIVE______FOUR____SIX______ONE__ or gp_EGW__ZERO____NINE____EIGHT____FOUR____SEVEN______FOUR____SIX______ONE__.

hypusine biosynthesis
- an [eIF5A-precursor]-deoxyhypusine + oxygen + a reduced unknown electron carrier => an [eIF5A]-hypusine + H2O + an oxidized unknown electron carrier in the cytosol. deoxyhypusine hydroxylase, encoded by gp_EGW__ZERO____THREE____ONE____ONE____SEVEN______FOUR____SIX______ONE__.

guanosine deoxyribonucleotides de novo biosynthesis I
- GDP + a reduced thioredoxin => H2O + dGDP + an oxidized thioredoxin in the cytosol. GDP reductase, encoded by gp_EGW__ZERO____NINE____FIVE____SIX____FIVE______FOUR____SIX______ONE__ or gp_EGW__ZERO____ZERO____ZERO____ONE____FIVE______FOUR____SIX______ONE__ or gp_EGV__NINE____SIX____TWO____NINE____ZERO______FOUR____SIX______ONE__ or gp_EGW__ZERO____NINE____NINE____EIGHT____SEVEN______FOUR____SIX______ONE__.
- dGDP + ATP => dGTP + ADP in the cytosol. nucleoside diphosphate kinase, encoded by gp_EGW__ZERO____FOUR____THREE____SIX____FIVE______FOUR____SIX______ONE__ or gp_EGW__ZERO____SEVEN____SIX____SEVEN____FOUR______FOUR____SIX______ONE__ or gp_EGW__ZERO____EIGHT____TWO____SIX____EIGHT______FOUR____SIX______ONE__ or gp_EGV__NINE____NINE____SEVEN____FIVE____ONE______FOUR____SIX______ONE__ or gp_EGW__ONE____ONE____ZERO____ZERO____NINE______FOUR____SIX______ONE__ or gp_EGW__ZERO____TWO____SIX____SIX____ZERO______FOUR____SIX______ONE__ or gp_EGV__NINE____TWO____ONE____FOUR____TWO______FOUR____SIX______ONE__ or gp_EGW__ZERO____SIX____ZERO____SEVEN____EIGHT______FOUR____SIX______ONE__ or gp_EGW__ZERO____EIGHT____TWO____SIX____SEVEN______FOUR____SIX______ONE__ or gp_EGV__NINE____THREE____FIVE____EIGHT____EIGHT______FOUR____SIX______ONE__ or gp_EGW__ZERO____FIVE____FOUR____SIX____SEVEN______FOUR____SIX______ONE__ or gp_EGW__ZERO____ONE____TWO____FIVE____FIVE______FOUR____SIX______ONE__ or gp_EGW__ZERO____THREE____FOUR____SEVEN____SEVEN______FOUR____SIX______ONE__ or gp_EGW__ONE____ONE____TWO____SIX____ONE______FOUR____SIX______ONE__ or gp_EGV__NINE____FIVE____ZERO____FIVE____TWO______FOUR____SIX______ONE__ or gp_EGW__ONE____THREE____NINE____THREE____THREE______FOUR____SIX______ONE__ or gp_EGV__NINE____EIGHT____EIGHT____FIVE____THREE______FOUR____SIX______ONE__ or gp_EGV__NINE____EIGHT____SEVEN____FOUR____SEVEN______FOUR____SIX______ONE__ or gp_EGW__ZERO____FOUR____FOUR____TWO____FIVE______FOUR____SIX______ONE__ or gp_EGW__ZERO____TWO____ZERO____EIGHT____SEVEN______FOUR____SIX______ONE__.

1,4-dichlorobenzene degradation
- 2-chloro-trans-dienelactone + H2O => 2-chloromaleylacetate + H+ in the cytosol. 2-chloro-trans-dienelactone hydrolase, encoded by gp_EGW__ZERO____FIVE____TWO____TWO____SEVEN______FOUR____SIX______ONE__.

sophorosyloxydocosanoate deacetylation
- 13-sophorosyloxydocosanoate 6',6''-diacetate + H2O => H+ + 13-[O(2')-β-D-glucopyranosyl-β-D-glucopyranosyloxy]docosanoate O(6'')-acetate + acetate in the cytosol. 13-sophorosyloxydocosanoate 6',6''-diacetate-esterase, encoded by gp_EGV__NINE____SEVEN____NINE____FIVE____TWO______FOUR____SIX______ONE__.
- 13-[O(2')-β-D-glucopyranosyl-β-D-glucopyranosyloxy]docosanoate O(6'')-acetate + H2O => H+ + sophorosyloxydocosanoate + acetate in the cytosol. 13-[O(2')-β-D-glucopyranosyl-β-D-glucopyranosyloxy]docosanoate O(6'')-acetate-esterase, encoded by gp_EGV__NINE____SEVEN____NINE____FIVE____TWO______FOUR____SIX______ONE__.

tetrahydrofolate biosynthesis
- a 7,8-dihydrofolate + NADPH + H+ => a tetrahydrofolate + NADP+ in the cytosol. dihydrofolate reductase, encoded by gp_EGW__ONE____ONE____FIVE____ZERO____FOUR______FOUR____SIX______ONE__.

vancomycin resistance I
- pyruvate + NADH + H+ => (R)-lactate + NAD+ in the cytosol. D-lactate dehydrogenase, encoded by gp_EGW__ONE____TWO____NINE____EIGHT____SEVEN______FOUR____SIX______ONE__.

eumelanin biosynthesis
- L-dopachrome => 5,6-dihydroxyindole-2-carboxylate in the cytosol. L-dopachrome tautomerase, encoded by gp_EGW__ONE____TWO____ONE____FIVE____TWO______FOUR____SIX______ONE__ or gp_EGW__ONE____TWO____ONE____FIVE____SEVEN______FOUR____SIX______ONE__ or gp_EGV__NINE____NINE____THREE____SIX____NINE______FOUR____SIX______ONE__ or gp_EGV__NINE____FOUR____FOUR____FOUR____THREE______FOUR____SIX______ONE__.

dTDP-D-beta-fucofuranose biosynthesis
- dTDP-α-D-glucose => H2O + dTDP-4-dehydro-6-deoxy-α-D-glucopyranose in the cytosol. dTDP-glucose 4,6-dehydratase, encoded by gp_EGV__NINE____FOUR____FOUR____FOUR____TWO______FOUR____SIX______ONE__.

dTDP-3-acetamido-alpha-D-fucose biosynthesis
- dTDP-α-D-glucose => H2O + dTDP-4-dehydro-6-deoxy-α-D-glucopyranose in the cytosol. dTDP-glucose 4,6-dehydratase, encoded by gp_EGV__NINE____FOUR____FOUR____FOUR____TWO______FOUR____SIX______ONE__.

dTDP-beta-L-digitoxose biosynthesis
- dTDP-α-D-glucose => H2O + dTDP-4-dehydro-6-deoxy-α-D-glucopyranose in the cytosol. dTDP-glucose 4,6-dehydratase, encoded by gp_EGV__NINE____FOUR____FOUR____FOUR____TWO______FOUR____SIX______ONE__.

dTDP-6-deoxy-alpha-D-allose biosynthesis
- dTDP-α-D-glucose => H2O + dTDP-4-dehydro-6-deoxy-α-D-glucopyranose in the cytosol. dTDP-glucose 4,6-dehydratase, encoded by gp_EGV__NINE____FOUR____FOUR____FOUR____TWO______FOUR____SIX______ONE__.

dTDP-D-olivose, dTDP-D-oliose and dTDP-D-mycarose biosynthesis
- dTDP-α-D-glucose => H2O + dTDP-4-dehydro-6-deoxy-α-D-glucopyranose in the cytosol. dTDP-glucose 4,6-dehydratase, encoded by gp_EGV__NINE____FOUR____FOUR____FOUR____TWO______FOUR____SIX______ONE__.

dTDP-L-daunosamine biosynthesis
- dTDP-α-D-glucose => H2O + dTDP-4-dehydro-6-deoxy-α-D-glucopyranose in the cytosol. dTDP-glucose 4,6-dehydratase, encoded by gp_EGV__NINE____FOUR____FOUR____FOUR____TWO______FOUR____SIX______ONE__.

dTDP-L-olivose biosynthesis
- dTDP-α-D-glucose => H2O + dTDP-4-dehydro-6-deoxy-α-D-glucopyranose in the cytosol. dTDP-glucose 4,6-dehydratase, encoded by gp_EGV__NINE____FOUR____FOUR____FOUR____TWO______FOUR____SIX______ONE__.

dTDP-alpha-D-mycaminose biosynthesis
- dTDP-α-D-glucose => H2O + dTDP-4-dehydro-6-deoxy-α-D-glucopyranose in the cytosol. dTDP-glucose 4,6-dehydratase, encoded by gp_EGV__NINE____FOUR____FOUR____FOUR____TWO______FOUR____SIX______ONE__.

dTDP-L-mycarose biosynthesis
- dTDP-α-D-glucose => H2O + dTDP-4-dehydro-6-deoxy-α-D-glucopyranose in the cytosol. dTDP-glucose 4,6-dehydratase, encoded by gp_EGV__NINE____FOUR____FOUR____FOUR____TWO______FOUR____SIX______ONE__.

dTDP-D-ravidosamine and dTDP-4-acetyl-D-ravidosamine biosynthesis
- dTDP-α-D-glucose => H2O + dTDP-4-dehydro-6-deoxy-α-D-glucopyranose in the cytosol. dTDP-glucose 4,6-dehydratase, encoded by gp_EGV__NINE____FOUR____FOUR____FOUR____TWO______FOUR____SIX______ONE__.

dTDP-beta-L-4-epi-vancosamine biosynthesis
- dTDP-α-D-glucose => H2O + dTDP-4-dehydro-6-deoxy-α-D-glucopyranose in the cytosol. dTDP-glucose 4,6-dehydratase, encoded by gp_EGV__NINE____FOUR____FOUR____FOUR____TWO______FOUR____SIX______ONE__.

dTDP-N-acetylviosamine biosynthesis
- dTDP-α-D-glucose => H2O + dTDP-4-dehydro-6-deoxy-α-D-glucopyranose in the cytosol. dTDP-glucose 4,6-dehydratase, encoded by gp_EGV__NINE____FOUR____FOUR____FOUR____TWO______FOUR____SIX______ONE__.

dTDP-3-acetamido-3,6-dideoxy-alpha-D-glucose biosynthesis
- dTDP-α-D-glucose => H2O + dTDP-4-dehydro-6-deoxy-α-D-glucopyranose in the cytosol. dTDP-glucose 4,6-dehydratase, encoded by gp_EGV__NINE____FOUR____FOUR____FOUR____TWO______FOUR____SIX______ONE__.

dTDP-L-rhamnose biosynthesis
- dTDP-α-D-glucose => H2O + dTDP-4-dehydro-6-deoxy-α-D-glucopyranose in the cytosol. dTDP-glucose 4,6-dehydratase, encoded by gp_EGV__NINE____FOUR____FOUR____FOUR____TWO______FOUR____SIX______ONE__.

dTDP-D-desosamine biosynthesis
- dTDP-α-D-glucose => H2O + dTDP-4-dehydro-6-deoxy-α-D-glucopyranose in the cytosol. dTDP-glucose 4,6-dehydratase, encoded by gp_EGV__NINE____FOUR____FOUR____FOUR____TWO______FOUR____SIX______ONE__.

dTDP-4-O-demethyl-beta-L-noviose biosynthesis
- dTDP-α-D-glucose => H2O + dTDP-4-dehydro-6-deoxy-α-D-glucopyranose in the cytosol. dTDP-glucose 4,6-dehydratase, encoded by gp_EGV__NINE____FOUR____FOUR____FOUR____TWO______FOUR____SIX______ONE__.

dTDP-N-acetylthomosamine biosynthesis
- dTDP-α-D-glucose => H2O + dTDP-4-dehydro-6-deoxy-α-D-glucopyranose in the cytosol. dTDP-glucose 4,6-dehydratase, encoded by gp_EGV__NINE____FOUR____FOUR____FOUR____TWO______FOUR____SIX______ONE__.

dTDP-L-megosamine biosynthesis
- dTDP-α-D-glucose => H2O + dTDP-4-dehydro-6-deoxy-α-D-glucopyranose in the cytosol. dTDP-glucose 4,6-dehydratase, encoded by gp_EGV__NINE____FOUR____FOUR____FOUR____TWO______FOUR____SIX______ONE__.

dTDP-D-forosamine biosynthesis
- dTDP-α-D-glucose => H2O + dTDP-4-dehydro-6-deoxy-α-D-glucopyranose in the cytosol. dTDP-glucose 4,6-dehydratase, encoded by gp_EGV__NINE____FOUR____FOUR____FOUR____TWO______FOUR____SIX______ONE__.

fatty acid beta-oxidation III (unsaturated, odd number)
- a (3Z)-alk-3-enoyl-CoA <=> a trans-2-enoyl-CoA in the cytosol. Δ3-cis-Δ2-trans-enoyl-CoA isomerase, encoded by gp_EGW__ZERO____NINE____SEVEN____FOUR____FIVE______FOUR____SIX______ONE__ or gp_EGW__ONE____ONE____TWO____ONE____TWO______FOUR____SIX______ONE__ or gp_EGV__NINE____EIGHT____TWO____TWO____FIVE______FOUR____SIX______ONE__ or gp_EGV__NINE____FIVE____NINE____ZERO____ZERO______FOUR____SIX______ONE__.

enterobactin biosynthesis
- an apo-[EntB aryl-carrier protein] + coenzyme A => a holo-[EntB aryl-carrier protein] + adenosine 3',5'-bisphosphate + H+ in the cytosol. holo-[acyl-carrier-protein] synthase, encoded by gp_EGV__NINE____TWO____EIGHT____SEVEN____FOUR______FOUR____SIX______ONE__ or gp_EGW__ZERO____NINE____SIX____FOUR____NINE______FOUR____SIX______ONE__.
- an apo-[EntF L-seryl-carrier protein] + coenzyme A => a holo-[EntF L-seryl-carrier protein] + adenosine 3',5'-bisphosphate + H+ in the cytosol. holo-[acyl-carrier-protein] synthase, encoded by gp_EGV__NINE____TWO____EIGHT____SEVEN____FOUR______FOUR____SIX______ONE__ or gp_EGW__ZERO____NINE____SIX____FOUR____NINE______FOUR____SIX______ONE__.

estradiol biosynthesis I (via estrone)
- estrone + NAD(P)H + H+ => 17β-estradiol + NAD(P)+ in the cytosol. estradiol-17β dehydrogenase / estrone reductase, encoded by gp_EGW__ONE____TWO____FOUR____EIGHT____SIX______FOUR____SIX______ONE__ or gp_EGW__ZERO____SIX____ONE____SIX____SEVEN______FOUR____SIX______ONE__ or gp_EGW__ZERO____EIGHT____ZERO____FOUR____SIX______FOUR____SIX______ONE__ or gp_EGW__ONE____TWO____FOUR____EIGHT____FOUR______FOUR____SIX______ONE__ or gp_EGW__ONE____FOUR____ZERO____FIVE____THREE______FOUR____SIX______ONE__ or gp_EGV__NINE____FOUR____ONE____THREE____EIGHT______FOUR____SIX______ONE__ or gp_EGW__ONE____FOUR____ZERO____FIVE____ONE______FOUR____SIX______ONE__ or gp_EGW__ZERO____EIGHT____SIX____FIVE____SEVEN______FOUR____SIX______ONE__ or gp_EGW__ONE____THREE____ONE____ONE____FOUR______FOUR____SIX______ONE__ or gp_EGW__ONE____TWO____FOUR____EIGHT____THREE______FOUR____SIX______ONE__ or gp_EGW__ZERO____TWO____TWO____FIVE____FIVE______FOUR____SIX______ONE__ or gp_EGW__ONE____TWO____FOUR____EIGHT____FIVE______FOUR____SIX______ONE__ or gp_EGW__ZERO____TWO____THREE____THREE____ZERO______FOUR____SIX______ONE__ or gp_EGW__ZERO____FIVE____SIX____ONE____ZERO______FOUR____SIX______ONE__ or gp_EGV__NINE____FOUR____ONE____TWO____FIVE______FOUR____SIX______ONE__ or gp_EGW__ONE____FOUR____ZERO____FIVE____TWO______FOUR____SIX______ONE__ or gp_EGW__ZERO____NINE____ZERO____NINE____EIGHT______FOUR____SIX______ONE__ or gp_EGW__ONE____FOUR____FOUR____EIGHT____FOUR______FOUR____SIX______ONE__ or gp_EGV__NINE____NINE____FOUR____SEVEN____SIX______FOUR____SIX______ONE__.

choline biosynthesis I
- ethanolamine + ATP => H+ + O-phosphoethanolamine + ADP in the cytosol. ethanolamine kinase, encoded by gp_EGW__ONE____TWO____THREE____SIX____ZERO______FOUR____SIX______ONE__ or gp_EGV__NINE____SEVEN____EIGHT____SEVEN____ZERO______FOUR____SIX______ONE__ or gp_EGW__ZERO____TWO____TWO____FOUR____ZERO______FOUR____SIX______ONE__ or gp_EGW__ONE____THREE____SEVEN____SEVEN____NINE______FOUR____SIX______ONE__ or gp_EGW__ONE____FOUR____ZERO____FOUR____TWO______FOUR____SIX______ONE__ or gp_EGW__ONE____THREE____SEVEN____EIGHT____ZERO______FOUR____SIX______ONE__.
- phosphocholine + H2O => choline + phosphate in the cytosol. phosphocholine phosphatase, encoded by gp_EGW__ZERO____ONE____SEVEN____SIX____SEVEN______FOUR____SIX______ONE__.

polyphosphate metabolism
- H2O => phosphate in the cytosol. exopolyphosphatase, encoded by gp_EGW__ONE____FOUR____THREE____ZERO____SIX______FOUR____SIX______ONE__ or gp_EGW__ZERO____FOUR____FIVE____ZERO____THREE______FOUR____SIX______ONE__ or gp_EGV__NINE____FOUR____EIGHT____ONE____NINE______FOUR____SIX______ONE__ or gp_EGW__ZERO____FOUR____FIVE____ZERO____TWO______FOUR____SIX______ONE__ or gp_EGW__ZERO____FOUR____FIVE____ZERO____FOUR______FOUR____SIX______ONE__.

flavin biosynthesis IV (mammalian)
- ATP + FMN + H+ => FAD + diphosphate in the cytosol. FMN adenylyltransferase, encoded by gp_EGV__NINE____EIGHT____ONE____ZERO____ZERO______FOUR____SIX______ONE__.

flavin biosynthesis III (fungi)
- ATP + FMN + H+ => FAD + diphosphate in the cytosol. FMN adenylyltransferase, encoded by gp_EGV__NINE____EIGHT____ONE____ZERO____ZERO______FOUR____SIX______ONE__.

flavin biosynthesis II (archaea)
- ATP + FMN + H+ => FAD + diphosphate in the cytosol. FMN adenylyltransferase, encoded by gp_EGV__NINE____EIGHT____ONE____ZERO____ZERO______FOUR____SIX______ONE__.

flavin biosynthesis I (bacteria and plants)
- ATP + FMN + H+ => FAD + diphosphate in the cytosol. FMN adenylyltransferase, encoded by gp_EGV__NINE____EIGHT____ONE____ZERO____ZERO______FOUR____SIX______ONE__.

ophiobolin F biosynthesis
- (2E,6E)-farnesyl diphosphate + isopentenyl diphosphate => geranylgeranyl diphosphate + diphosphate in the cytosol. farnesyltranstransferase, encoded by gp_EGW__ZERO____ONE____THREE____ONE____SIX______FOUR____SIX______ONE__ or gp_EGW__ZERO____ZERO____EIGHT____NINE____FIVE______FOUR____SIX______ONE__ or gp_EGW__ZERO____TWO____TWO____ONE____ONE______FOUR____SIX______ONE__ or gp_EGW__ONE____ZERO____THREE____FIVE____SEVEN______FOUR____SIX______ONE__.

geranylgeranyl diphosphate biosynthesis
- (2E,6E)-farnesyl diphosphate + isopentenyl diphosphate => geranylgeranyl diphosphate + diphosphate in the cytosol. farnesyltranstransferase, encoded by gp_EGW__ZERO____ONE____THREE____ONE____SIX______FOUR____SIX______ONE__ or gp_EGW__ZERO____ZERO____EIGHT____NINE____FIVE______FOUR____SIX______ONE__ or gp_EGW__ZERO____TWO____TWO____ONE____ONE______FOUR____SIX______ONE__ or gp_EGW__ONE____ZERO____THREE____FIVE____SEVEN______FOUR____SIX______ONE__.

fusicoccin A biosynthesis
- (2E,6E)-farnesyl diphosphate + isopentenyl diphosphate => geranylgeranyl diphosphate + diphosphate in the cytosol. farnesyltranstransferase, encoded by gp_EGW__ZERO____ONE____THREE____ONE____SIX______FOUR____SIX______ONE__ or gp_EGW__ZERO____ZERO____EIGHT____NINE____FIVE______FOUR____SIX______ONE__ or gp_EGW__ZERO____TWO____TWO____ONE____ONE______FOUR____SIX______ONE__ or gp_EGW__ONE____ZERO____THREE____FIVE____SEVEN______FOUR____SIX______ONE__.

plaunotol biosynthesis
- (2E,6E)-farnesyl diphosphate + isopentenyl diphosphate => geranylgeranyl diphosphate + diphosphate in the cytosol. farnesyltranstransferase, encoded by gp_EGW__ZERO____ONE____THREE____ONE____SIX______FOUR____SIX______ONE__ or gp_EGW__ZERO____ZERO____EIGHT____NINE____FIVE______FOUR____SIX______ONE__ or gp_EGW__ZERO____TWO____TWO____ONE____ONE______FOUR____SIX______ONE__ or gp_EGW__ONE____ZERO____THREE____FIVE____SEVEN______FOUR____SIX______ONE__.

brassicicene C biosynthesis
- (2E,6E)-farnesyl diphosphate + isopentenyl diphosphate => geranylgeranyl diphosphate + diphosphate in the cytosol. farnesyltranstransferase, encoded by gp_EGW__ZERO____ONE____THREE____ONE____SIX______FOUR____SIX______ONE__ or gp_EGW__ZERO____ZERO____EIGHT____NINE____FIVE______FOUR____SIX______ONE__ or gp_EGW__ZERO____TWO____TWO____ONE____ONE______FOUR____SIX______ONE__ or gp_EGW__ONE____ZERO____THREE____FIVE____SEVEN______FOUR____SIX______ONE__.

methyl phomopsenoate biosynthesis
- geranyl diphosphate + isopentenyl diphosphate => (2E,6E)-farnesyl diphosphate + diphosphate in the cytosol. farnesyl diphosphate synthase, encoded by gp_EGV__NINE____EIGHT____ZERO____SEVEN____FIVE______FOUR____SIX______ONE__ or gp_EGW__ZERO____ZERO____EIGHT____NINE____FIVE______FOUR____SIX______ONE__.
- (2E,6E)-farnesyl diphosphate + isopentenyl diphosphate => geranylgeranyl diphosphate + diphosphate in the cytosol. farnesyltranstransferase, encoded by gp_EGW__ZERO____ONE____THREE____ONE____SIX______FOUR____SIX______ONE__ or gp_EGW__ZERO____ZERO____EIGHT____NINE____FIVE______FOUR____SIX______ONE__ or gp_EGW__ZERO____TWO____TWO____ONE____ONE______FOUR____SIX______ONE__ or gp_EGW__ONE____ZERO____THREE____FIVE____SEVEN______FOUR____SIX______ONE__.

paspaline biosynthesis
- (2E,6E)-farnesyl diphosphate + isopentenyl diphosphate => geranylgeranyl diphosphate + diphosphate in the cytosol. farnesyltranstransferase, encoded by gp_EGW__ZERO____ONE____THREE____ONE____SIX______FOUR____SIX______ONE__ or gp_EGW__ZERO____ZERO____EIGHT____NINE____FIVE______FOUR____SIX______ONE__ or gp_EGW__ZERO____TWO____TWO____ONE____ONE______FOUR____SIX______ONE__ or gp_EGW__ONE____ZERO____THREE____FIVE____SEVEN______FOUR____SIX______ONE__.

quercetin sulfate biosynthesis
- quercetin + 3'-phosphoadenylyl-sulfate => H+ + adenosine 3',5'-bisphosphate + quercetin 3-sulfate in the cytosol. flavonol 3-sulfotransferase, encoded by gp_EGW__ONE____TWO____EIGHT____FIVE____THREE______FOUR____SIX______ONE__.

sucrose degradation IV (sucrose phosphorylase)
- β-D-fructofuranose + ATP => H+ + β-D-fructofuranose 6-phosphate + ADP in the cytosol. fructokinase, encoded by gp_EGV__NINE____SIX____THREE____FOUR____ZERO______FOUR____SIX______ONE__ or gp_EGV__NINE____SIX____FOUR____EIGHT____NINE______FOUR____SIX______ONE__ or gp_EGW__ZERO____EIGHT____SIX____TWO____SIX______FOUR____SIX______ONE__ or gp_EGW__ZERO____TWO____FOUR____TWO____ZERO______FOUR____SIX______ONE__ or gp_EGV__NINE____THREE____SEVEN____EIGHT____THREE______FOUR____SIX______ONE__ or gp_EGV__NINE____THREE____SEVEN____EIGHT____FOUR______FOUR____SIX______ONE__ or gp_EGV__NINE____FIVE____EIGHT____SIX____TWO______FOUR____SIX______ONE__.
- α-D-glucopyranose 1-phosphate <=> D-glucopyranose 6-phosphate in the cytosol. phosphoglucomutase, encoded by gp_EGW__ZERO____FIVE____THREE____SIX____NINE______FOUR____SIX______ONE__ or gp_EGV__NINE____FOUR____FIVE____ONE____SIX______FOUR____SIX______ONE__ or gp_EGW__ZERO____ONE____ZERO____TWO____ONE______FOUR____SIX______ONE__ or gp_EGW__ZERO____NINE____SIX____SIX____TWO______FOUR____SIX______ONE__ or gp_EGW__ZERO____SEVEN____FOUR____ZERO____NINE______FOUR____SIX______ONE__.

sucrose degradation VII (sucrose 3-dehydrogenase)
- β-D-fructofuranose + ATP => H+ + β-D-fructofuranose 6-phosphate + ADP in the cytosol. fructokinase, encoded by gp_EGV__NINE____SIX____THREE____FOUR____ZERO______FOUR____SIX______ONE__ or gp_EGV__NINE____SIX____FOUR____EIGHT____NINE______FOUR____SIX______ONE__ or gp_EGW__ZERO____EIGHT____SIX____TWO____SIX______FOUR____SIX______ONE__ or gp_EGW__ZERO____TWO____FOUR____TWO____ZERO______FOUR____SIX______ONE__ or gp_EGV__NINE____THREE____SEVEN____EIGHT____THREE______FOUR____SIX______ONE__ or gp_EGV__NINE____THREE____SEVEN____EIGHT____FOUR______FOUR____SIX______ONE__ or gp_EGV__NINE____FIVE____EIGHT____SIX____TWO______FOUR____SIX______ONE__.

D-sorbitol degradation I
- β-D-fructofuranose + ATP => H+ + β-D-fructofuranose 6-phosphate + ADP in the cytosol. fructokinase, encoded by gp_EGV__NINE____SIX____THREE____FOUR____ZERO______FOUR____SIX______ONE__ or gp_EGV__NINE____SIX____FOUR____EIGHT____NINE______FOUR____SIX______ONE__ or gp_EGW__ZERO____EIGHT____SIX____TWO____SIX______FOUR____SIX______ONE__ or gp_EGW__ZERO____TWO____FOUR____TWO____ZERO______FOUR____SIX______ONE__ or gp_EGV__NINE____THREE____SEVEN____EIGHT____THREE______FOUR____SIX______ONE__ or gp_EGV__NINE____THREE____SEVEN____EIGHT____FOUR______FOUR____SIX______ONE__ or gp_EGV__NINE____FIVE____EIGHT____SIX____TWO______FOUR____SIX______ONE__.
- D-sorbitol + NAD+ <=> keto-D-fructose + NADH + H+ in the cytosol. D-sorbitol 2-dehydrogenase, encoded by gp_EGV__NINE____SEVEN____ONE____EIGHT____FOUR______FOUR____SIX______ONE__.

sucrose degradation I (sucrose phosphotransferase)
- β-D-fructofuranose + ATP => H+ + β-D-fructofuranose 6-phosphate + ADP in the cytosol. fructokinase, encoded by gp_EGV__NINE____SIX____THREE____FOUR____ZERO______FOUR____SIX______ONE__ or gp_EGV__NINE____SIX____FOUR____EIGHT____NINE______FOUR____SIX______ONE__ or gp_EGW__ZERO____EIGHT____SIX____TWO____SIX______FOUR____SIX______ONE__ or gp_EGW__ZERO____TWO____FOUR____TWO____ZERO______FOUR____SIX______ONE__ or gp_EGV__NINE____THREE____SEVEN____EIGHT____THREE______FOUR____SIX______ONE__ or gp_EGV__NINE____THREE____SEVEN____EIGHT____FOUR______FOUR____SIX______ONE__ or gp_EGV__NINE____FIVE____EIGHT____SIX____TWO______FOUR____SIX______ONE__.

mannitol cycle
- β-D-fructofuranose + ATP => H+ + β-D-fructofuranose 6-phosphate + ADP in the cytosol. fructokinase, encoded by gp_EGV__NINE____SIX____THREE____FOUR____ZERO______FOUR____SIX______ONE__ or gp_EGV__NINE____SIX____FOUR____EIGHT____NINE______FOUR____SIX______ONE__ or gp_EGW__ZERO____EIGHT____SIX____TWO____SIX______FOUR____SIX______ONE__ or gp_EGW__ZERO____TWO____FOUR____TWO____ZERO______FOUR____SIX______ONE__ or gp_EGV__NINE____THREE____SEVEN____EIGHT____THREE______FOUR____SIX______ONE__ or gp_EGV__NINE____THREE____SEVEN____EIGHT____FOUR______FOUR____SIX______ONE__ or gp_EGV__NINE____FIVE____EIGHT____SIX____TWO______FOUR____SIX______ONE__.

4-aminobutanoate degradation II
- 4-aminobutanoate + 2-oxoglutarate <=> succinate semialdehyde + L-glutamate in the cytosol. 4-aminobutyrate aminotransferase, encoded by gp_EGV__NINE____SIX____NINE____ZERO____ONE______FOUR____SIX______ONE__.

4-aminobutanoate degradation III
- 4-aminobutanoate + 2-oxoglutarate <=> succinate semialdehyde + L-glutamate in the cytosol. 4-aminobutyrate aminotransferase, encoded by gp_EGV__NINE____SIX____NINE____ZERO____ONE______FOUR____SIX______ONE__.

4-aminobutanoate degradation I
- 4-aminobutanoate + 2-oxoglutarate <=> succinate semialdehyde + L-glutamate in the cytosol. 4-aminobutyrate aminotransferase, encoded by gp_EGV__NINE____SIX____NINE____ZERO____ONE______FOUR____SIX______ONE__.
- succinate semialdehyde + H2O + NAD+ => NADH + 2 H+ + succinate in the cytosol. succinate semialdehyde dehydrogenase (NAD+), encoded by gp_EGV__NINE____SEVEN____SEVEN____THREE____NINE______FOUR____SIX______ONE__ or gp_EGV__NINE____FOUR____THREE____ONE____THREE______FOUR____SIX______ONE__.

4-aminobutanoate degradation V
- 4-aminobutanoate + 2-oxoglutarate <=> succinate semialdehyde + L-glutamate in the cytosol. 4-aminobutyrate aminotransferase, encoded by gp_EGV__NINE____SIX____NINE____ZERO____ONE______FOUR____SIX______ONE__.

nicotine degradation I (pyridine pathway)
- 2-oxoglutaramate + H2O => 2-oxoglutarate + ammonium in the cytosol. 2-oxoglutaramate amidase, encoded by gp_EGW__ZERO____SIX____ZERO____NINE____TWO______FOUR____SIX______ONE__ or gp_EGW__ZERO____FIVE____EIGHT____EIGHT____SEVEN______FOUR____SIX______ONE__.
- 4-aminobutanoate + 2-oxoglutarate <=> succinate semialdehyde + L-glutamate in the cytosol. 4-aminobutyrate aminotransferase, encoded by gp_EGV__NINE____SIX____NINE____ZERO____ONE______FOUR____SIX______ONE__.

tetrahydrofolate salvage from 5,10-methenyltetrahydrofolate
- a 5,10-methenyltetrahydrofolate + H2O <=> a 10-formyltetrahydrofolate + H+ in the cytosol. methenyltetrahydrofolate cyclohydrolase, encoded by gp_EGW__ZERO____ONE____ZERO____ZERO____THREE______FOUR____SIX______ONE__ or gp_EGW__ONE____ZERO____NINE____FIVE____ONE______FOUR____SIX______ONE__ or gp_EGV__NINE____TWO____ONE____EIGHT____NINE______FOUR____SIX______ONE__ or gp_EGW__ZERO____NINE____NINE____SIX____TWO______FOUR____SIX______ONE__ or gp_EGV__NINE____NINE____SEVEN____SIX____FIVE______FOUR____SIX______ONE__ or gp_EGV__NINE____FIVE____NINE____THREE____SIX______FOUR____SIX______ONE__.
- a 10-formyltetrahydrofolate + N1-(5-phospho-β-D-ribosyl)glycinamide <=> a tetrahydrofolate + N2-formyl-N1-(5-phospho-β-D-ribosyl)glycinamide + H+ in the cytosol. phosphoribosylglycinamide formyltransferase 1, encoded by gp_EGW__ZERO____ONE____FOUR____EIGHT____FIVE______FOUR____SIX______ONE__.

glycine biosynthesis II
- a [glycine-cleavage complex H protein] N6-lipoyl-L-lysine + H+ + glycine <=> a [glycine-cleavage complex H protein] N6-aminomethyldihydrolipoyl-L-lysine + CO2 in the cytosol. glycine decarboxylase, encoded by gp_EGV__NINE____SEVEN____THREE____TWO____THREE______FOUR____SIX______ONE__.

GDP-D-rhamnose biosynthesis
- GDP-α-D-mannose => GDP-4-dehydro-α-D-rhamnose + H2O in the cytosol. GDP-mannose 4,6-dehydratase, encoded by gp_EGV__NINE____NINE____TWO____THREE____SIX______FOUR____SIX______ONE__.
- GDP-4-dehydro-α-D-rhamnose + NAD(P)H + H+ => NAD(P)+ + GDP-α-D-rhamnose in the cytosol. GDP-4-dehydro-D-rhamnose reductase, encoded by gp_EGW__ONE____THREE____SEVEN____SEVEN____ONE______FOUR____SIX______ONE__.

GDP-6-deoxy-D-talose biosynthesis
- GDP-α-D-mannose => GDP-4-dehydro-α-D-rhamnose + H2O in the cytosol. GDP-mannose 4,6-dehydratase, encoded by gp_EGV__NINE____NINE____TWO____THREE____SIX______FOUR____SIX______ONE__.
- GDP-4-dehydro-α-D-rhamnose + NAD(P)H + H+ => GDP-6-deoxy-α-D-talose + NAD(P)+ in the cytosol. GDP-4-dehydro-D-rhamnose reductase, encoded by gp_EGW__ONE____THREE____SEVEN____SEVEN____ONE______FOUR____SIX______ONE__.

GDP-L-fucose biosynthesis I (from GDP-D-mannose)
- GDP-α-D-mannose => GDP-4-dehydro-α-D-rhamnose + H2O in the cytosol. GDP-mannose 4,6-dehydratase, encoded by gp_EGV__NINE____NINE____TWO____THREE____SIX______FOUR____SIX______ONE__.